Heme synthesis in Lysinibacillus fusiformis ZB2
Subsystem of AGORA 1.03 Lysinibacillus fusiformis ZB2, a genome-scale metabolic model of Lysinibacillus fusiformis ZB2. It holds 10 reactions and 13 genes.

reaction | equation | compartment | EC | gene rule | PMID
G1SAT: glutamate-1-semialdehyde aminotransferase | L-Glutamate 1-semialdehyde ⇌ 5-Amino-4-oxopentanoate | cytosol | 5.4.3.8 | g.25748.CDS.2559 or g.25748.CDS.2044 or g.25748.CDS.3220 | -
PPBNGS: Porphobilinogen Synthase | 2 5-Amino-4-oxopentanoate → 2 H2O + H+ + Porphobilinogen | cytosol | 4.2.1.24 | g.25748.CDS.3087 | -
HMBS: Hydroxymethylbilane Synthase | H2O + 4 Porphobilinogen → Hydroxymethylbilane + 4 Ammonium | cytosol | 2.5.1.61, 4.3.1.8 | g.25748.CDS.3334 | -
UPP3S: Uroporphyrinogen-Iii Synthase | Hydroxymethylbilane → H2O + Uroporphyrinogen III | cytosol | 4.2.1.75 | g.25748.CDS.3475 | -
UPPDC1: Uroporphyrinogen Decarboxylase (Uroporphyrinogen Iii) | 4 H+ + Uroporphyrinogen III → 4 CO2 + Coproporphyrinogen III | cytosol | 4.1.1.37 | g.25748.CDS.3004 | -
CPPPGO: Coproporphyrinogen Oxidase (O2 Required) | Coproporphyrinogen III + 2 H+ + O2 → 2 CO2 + 2 H2O + Protoporphyrinogen IX | cytosol | 1.3.3.3 | g.25748.CDS.3621 | -
PPPH: protoporphyrin hydrolase | 3 O2 + 2 Protoporphyrinogen IX → 6 H2O + 2 Protoporphyrin | cytosol | - | g.25748.CDS.4419 or g.25748.CDS.3384 | -
FCLTc: Ferrochelatase, Cytosol | Fe2+ + Protoporphyrin → 2 H+ + Protoheme | cytosol | - | g.25748.CDS.3095 | -
HEMEOS: Heme O synthase | Farnesyl diphosphate + H2O + Protoheme → Heme O + Diphosphate | cytosol | 2.5.1.- | g.25748.CDS.3371 or g.25748.CDS.877 | -
UPPDC2b: uroporphyrinogen decarboxylase (uroporphyrinogen I) | UroporphyrinogenI + 4 H+ → 4 CO2 + Coproporphyrinogen I | cytosol | - | g.25748.CDS.3004 | -

Genes: g.25748.CDS.3621, g.25748.CDS.3095, g.25748.CDS.2559, g.25748.CDS.2044, g.25748.CDS.3220, g.25748.CDS.3371, g.25748.CDS.877, g.25748.CDS.3334, g.25748.CDS.3087, g.25748.CDS.4419, g.25748.CDS.3384, g.25748.CDS.3475, g.25748.CDS.3004